Arginine and proline metabolism in Klebsiella pneumoniae 500 1420
Subsystem of AGORA2 Klebsiella pneumoniae 500 1420, a genome-scale metabolic model of Klebsiella pneumoniae 500 1420, version 2.01. It holds 47 reactions and 103 genes.
Reactions are grouped by the subsystem they have in other AGORA2 strains.

- 1-Pyrroline-4-hydroxy-2-carboxylate + Water + proton <=> 2,5-Dioxopentanoate + Ammonium in the cytoplasm. 1-Pyrroline-4-hydroxy-2-carboxylate aminohydrolase (decyclizing) (EC 3.5.4.22), encoded by WP_004152032.1 or J052_RS20760. MetaNetX MNXR93752.
- trans-4-hydroxy-L-proline <=> cis-4-Hydroxy-D-proline in the cytoplasm. trans-4-Hydroxy-L-proline 2-epimerase (EC 5.1.1.8), encoded by WP_002912648.1. MetaNetX MNXR85052.
- 5-Deoxyadenosine + Water => 5-deoxyribose + Adenine in the cytoplasm. 5-deoxyadenosine nuclosidase, no gene assigned.
- N-acetyl-L-glutamate(2-) + ATP => N-acetyl-L-gamma-glutamyl phosphate(3-) + ADP in the cytoplasm. acetylglutamate kinase (EC 2.7.2.8), encoded by WP_002883014.1 or J052_RS26050 or WP_002883014.1 or J052_RS26050. MetaNetX MNXR382.
- N(2)-acetyl-L-ornithine + Carbamoyl phosphate => N-Acetyl-L-citrulline + hydrogenphosphate in the cytoplasm. N-acetylornithine carbamoyltransferase (EC 2.1.3.9), encoded by WP_002893603.1 or J052_RS04205 or J052_RS06930 or WP_002895753.1 or WP_002916513.1 or WP_002893604.1 or WP_002895757.1 or WP_002913734.1. MetaNetX MNXR8742.
- trans-Aconitate + S-Adenosyl-L-methionine => E-3-carboxy-2-pentenedioate 6-methyl ester + S-Adenosyl-L-homocysteine in the cytoplasm. Trans-aconitate methyltransferase (EC 2.1.1.144), encoded by WP_004151628.1 or J052_RS13170. MetaNetX MNXR441.
- S-Adenosyl-L-methionine + [Myeline basic protein] L-arginine <=> S-Adenosyl-L-homocysteine + proton + [Myeline basic protein] N(omega)-methyl-L-arginine in the cytoplasm. S-Adenosyl-L-methionine:[myelin-basic-protein]-arginine N-omega methyltransferase, encoded by WP_002894756.1 or WP_004151753.1.
- N(2)-acetyl-L-ornithine + 2-Oxoglutarate <=> 2-acetamido-5-oxopentanoate + L-glutamate in the cytoplasm. acetylornithine transaminase (EC 2.6.1.11), encoded by J052_RS01905 or WP_004151572.1. MetaNetX MNXR30610.
- ATP + L-glutamate => ADP + L-Glutamate 5-phosphate in the cytoplasm. glutamate 5-kinase (EC 2.7.2.11), encoded by WP_004144574.1 or J052_RS21215 or J052_RS09750 or WP_002915859.1. MetaNetX MNXR32778.
- L-Glutamate 5-phosphate + proton + Nicotinamide adenine dinucleotide phosphate - reduced <=> L-Glutamate 5-semialdehyde + Nicotinamide adenine dinucleotide phosphate + hydrogenphosphate in the cytoplasm. Glutamate-5-semialdehyde dehydrogenase, reversible (EC 1.2.1.41), encoded by J052_RS21220. MetaNetX MNXR2454.
- S-Adenosyl-L-methionine + proton => S-Adenosylmethioninamine + Carbon dioxide in the cytoplasm. Adenosylmethionine Decarboxylase (EC 4.1.1.50), encoded by J052_RS22080. Rhea 15984; KEGG R00178; MetaNetX MNXR95455.
- Allophanate + Water + 3 proton => 2 Carbon dioxide + 2 Ammonium in the cytoplasm. allophanate hydrolase (EC 3.5.1.54), encoded by J052_RS18465 and J052_RS18460. MetaNetX MNXR81667.
- 4-Guanidinobutanamide + Water => 4-Guanidinobutanoate + Ammonium in the cytoplasm. amidase (EC 3.5.1.4), encoded by J052_RS18805 or J052_RS21500. MetaNetX MNXR81677.
- 4-Guanidinobutanoate + Water <=> 4-Aminobutanoate + Urea in the cytoplasm. 4-Guanidinobutanoate amidinohydrolase, encoded by WP_002894156.1 or J052_RS11115 or WP_002920241.1 or J052_RS01875 or J052_RS18945.
- 4-Aminobutanoate + L-arginine <=> 4-Guanidinobutanoate + Ornithine in the cytoplasm. L-Arginine:glycine amidinotransferase, encoded by WP_002913732.1 or J052_RS22720 or J052_RS26080 or WP_002887897.1 or J052_RS06935.
- Water + 2 proton + Urea => Carbon dioxide + 2 Ammonium in the cytoplasm. urease (EC 3.5.1.5), encoded by (J052_RS03425 and J052_RS03430 and J052_RS03435) or ((WP_002916877.1 or J052_RS03410) and (WP_004150924.1 or J052_RS03415) and (WP_002916869.1 or J052_RS03440) and J052_RS03420). MetaNetX MNXR84402.
- Water + 2-Phenylacetamide => Ammonium + phenylacetate in the cytoplasm. amidase (EC 3.5.1.4), encoded by J052_RS21500 or J052_RS18805. MetaNetX MNXR81678.
- Acetamide + Water => Acetate + Ammonium in the cytoplasm. amidase (EC 3.5.1.4), encoded by J052_RS21500 or J052_RS18805. MetaNetX MNXR81680.
- Acrylamide + Water => acrylate + Ammonium in the cytoplasm. amidase (EC 3.5.1.4), encoded by J052_RS18805 or J052_RS21500. MetaNetX MNXR81681.
- L-arginine + proton => agmatinium(2+) + Carbon dioxide in the cytoplasm. arginine decarboxylase (EC 4.1.1.19), encoded by J052_RS04110 or WP_002916576.1. MetaNetX MNXR778.
- agmatinium(2+) + Water => Putrescine + Urea in the cytoplasm. agmatinase (EC 3.5.3.11), encoded by WP_004151024.1 or WP_002916572.1 or J052_RS04115. MetaNetX MNXR558.
- Putrescine + Spermidine <=> trimethylenediaminium + Homospermidine in the cytoplasm. Spermidine:putrescine 4-aminobutyltransferase, encoded by J052_RS26125.
- 2 Putrescine <=> Homospermidine + Ammonium in the cytoplasm. Putrescine:putrescine 4-aminobutyltransferase (ammonia-forming), encoded by J052_RS26125.
- 2-Oxoglutarate + Putrescine => 4-Aminobutanal + L-glutamate in the cytoplasm. Putrescine Transaminase (EC 2.6.1.29), encoded by WP_004174227.1 or J052_RS03235. MetaNetX MNXR32288.
- L-arginine <=> D-arginine in the cytoplasm. Arginine racemase, encoded by J052_RS07340 or J052_RS25565.
- L-arginine + Succinyl-CoA => Coenzyme A + proton + N2-Succinyl-L-arginine in the cytoplasm. Arginine succinyltransferase (EC 2.3.1.109), encoded by J052_RS14040 or WP_002901491.1 or J052_RS15420 or WP_002902981.1. MetaNetX MNXR879.
- 2 Water + 2 proton + N2-Succinyl-L-arginine => Carbon dioxide + 2 Ammonium + N2-Succinyl-L-ornithine in the cytoplasm. Succinylarginine dihydrolase (EC 2.6.1.69), encoded by J052_RS15410 or WP_002903055.1 or WP_002901534.1 or J052_RS14030. MetaNetX MNXR84149.
- 2-Oxoglutarate + N2-Succinyl-L-ornithine => L-glutamate + N2-Succinyl-L-glutamate 5-semialdehyde in the cytoplasm. Succinylornithine transaminase (EC 2.6.1.81), encoded by J052_RS15425 or J052_RS14045. MetaNetX MNXR32423.
- Water + Nicotinamide adenine dinucleotide + N2-Succinyl-L-glutamate 5-semialdehyde => 2 proton + Nicotinamide adenine dinucleotide - reduced + N2-Succinyl-L-glutamate in the cytoplasm. Succinylglutamic semialdehyde dehydrogenase (EC 1.2.1.71), encoded by J052_RS15415 or J052_RS14035. MetaNetX MNXR4831.
- Water + N2-Succinyl-L-glutamate => L-glutamate + Succinate in the cytoplasm. Succinylglutamate desuccinylase (EC 3.5.1.96), encoded by J052_RS14025 or J052_RS15405 or WP_002903056.1 or WP_002901538.1 or WP_002903056.1 or WP_002901538.1 or J052_RS15405 or J052_RS14025. MetaNetX MNXR32394.
- creatinine + Water + proton <=> N-Methylhydantoin + Ammonium in the cytoplasm. Creatinine iminohydrolase, encoded by WP_002912441.1 or J052_RS15120 or WP_002901778.1.
- 2-Oxoglutarate + erythro-4-hydroxy-L-glutamate(1-) => 4-hydroxy-2-oxoglutarate(2-) + L-glutamate in the cytoplasm. L-Erythro-4-Hydroxyglutamate:2-Oxoglutarate Aminotransferase (EC 2.6.1.1), encoded by J052_RS14330 or J052_RS19270 or J052_RS20395 or J052_RS19265 or J052_RS17025. MetaNetX MNXR33771.
- 4-hydroxy-2-oxoglutarate(2-) <=> glyoxylate + Pyruvate in the cytoplasm. 2-dehydro-3-deoxy-phosphogluconate aldolase (EC 4.1.2.14), encoded by (J052_RS09350 and (J052_RS23935 or J052_RS09350)) or J052_RS23935 or J052_RS09350. MetaNetX MNXR1487.
- gamma-glutamyl-gamma-butyraldehyde + Water + Nicotinamide adenine dinucleotide phosphate <=> gamma-glutamyl-gamma aminobutyric acid + 2 proton + Nicotinamide adenine dinucleotide phosphate - reduced in the cytoplasm. gamma-glutamyl-gamma aminobutyric acid dehydrogenase (EC 1.2.1.-), encoded by J052_RS16500 or WP_004884666.1 or WP_002920570.1 or WP_002913227.1 or J052_RS12480 or J052_RS01620. MetaNetX MNXR2598.
- gamma-glutamyl-gamma-butyraldehyde + Water + Nicotinamide adenine dinucleotide <=> gamma-glutamyl-gamma aminobutyric acid + 2 proton + Nicotinamide adenine dinucleotide - reduced in the cytoplasm. Gamma-glutamyl-gamma aminobutyric acid dehydrogenase, NAD (EC 1.2.1.-), encoded by J052_RS16500 or J052_RS01620 or WP_004884666.1 or WP_002913227.1 or J052_RS12480 or WP_002920570.1. MetaNetX MNXR85589.
- 5-Methylthioadenosine + Water => 5-Methylthio-D-ribose + Adenine in the cytoplasm. methylthioadenosine nucleosidase (EC 3.2.2.16), encoded by J052_RS21800 and J052_RS21800. MetaNetX MNXR3638.
- 5-Methylthio-D-ribose + ATP => 5-Methylthio-5-deoxy-D-ribose 1-phosphate + ADP + proton in the cytoplasm. 5-methylthioribose kinase (EC 2.7.1.100), encoded by J052_RS18975 or WP_004198308.1. MetaNetX MNXR3651.
- 5-Methylthio-5-deoxy-D-ribose 1-phosphate <=> 5-Methylthio-5-deoxy-D-ribulose 1-phosphate in the cytoplasm. 5-Methylthioribose-1-Phosphate Isomerase (EC 5.3.1.23), encoded by J052_RS18970. Rhea 19992; KEGG R04420; MetaNetX MNXR101759.
- 5-Methylthio-5-deoxy-D-ribulose 1-phosphate => 2,3-diketo-5-methylthio-1-phosphopentane + Water in the cytoplasm. 5-Methylthio-5-Deoxy-D-Ribulose 1-Phosphate Dehydratase (EC 4.2.1.109), encoded by J052_RS18930. Rhea 15552; KEGG R07392; MetaNetX MNXR101445.
- Nicotinamide adenine dinucleotide phosphate + L-proline <=> 1-Pyrroline-5-carboxylate + 2 proton + Nicotinamide adenine dinucleotide phosphate - reduced in the cytoplasm. L-ProlineNADP+ 5-oxidoreductase (EC 1.5.1.2), encoded by J052_RS20955 or WP_002890227.1. MetaNetX MNXR7299.
- Nicotinamide adenine dinucleotide + L-proline => 1-Pyrroline-5-carboxylate + 2 proton + Nicotinamide adenine dinucleotide - reduced in the cytoplasm. L-ProlineNAD+ 5-Oxidoreductase (EC 1.5.1.2, 1.5.99.8), encoded by WP_002890227.1 or J052_RS20955. Rhea 14108; KEGG R01248; MetaNetX MNXR102303.
- Flavin adenine dinucleotide oxidized + L-proline => 1-Pyrroline-5-carboxylate + Flavin adenine dinucleotide reduced + proton in the cytoplasm. Proline Dehydrogenase (EC 1.5.-.-, 1.5.99.8), encoded by J052_RS16380. KEGG R10507; MetaNetX MNXR103187.
- trans-4-hydroxy-L-proline + Flavin adenine dinucleotide oxidized <=> L-1-Pyrroline-3-hydroxy-5-carboxylate + Flavin adenine dinucleotide reduced + proton in the cytoplasm. Proline dehydrogenase (trans-4-Hydroxy-L-proline) (EC 1.5.99.8), encoded by J052_RS16380. MetaNetX MNXR85051.
- Glutathionylspermidine + Water => Reduced glutathione + Spermidine in the cytoplasm. Glutathionylspermidine amidase (EC 3.5.1.78), encoded by J052_RS03700 or J052_RS23110. MetaNetX MNXR2822.
- ATP + Reduced glutathione + Spermidine => ADP + Glutathionylspermidine + proton + hydrogenphosphate in the cytoplasm. Glutathionylspermidine synthetase (EC 6.3.1.8), encoded by J052_RS03700. MetaNetX MNXR2823.
- Acetyl-CoA + Spermidine => N(1)-acetylspermidinium(2+) + Coenzyme A + proton in the cytoplasm. Spermidine acetyltransferase (EC 2.3.1.57), encoded by J052_RS13565 or WP_002903719.1. MetaNetX MNXR104491.
- Acetyl-CoA + Spermidine => Coenzyme A + proton + N(8)-acetylspermidinium(2+) in the cytoplasm. Spermidine acetyltransferase (N8) (EC 2.3.1.57, 2.6.1.29), encoded by WP_002903719.1 or J052_RS13565. MetaNetX MNXR104492.

Genes: WP_004152032.1, J052_RS20760, WP_002894156.1, J052_RS11115, WP_002920241.1, J052_RS01875, J052_RS18945, WP_002912648.1, WP_002883014.1, J052_RS26050, WP_002893603.1, J052_RS04205, J052_RS06930, WP_002895753.1, WP_002916513.1, WP_002893604.1, WP_002895757.1, WP_002913734.1, WP_004151628.1, J052_RS13170, J052_RS01905, WP_004151572.1, J052_RS22080, WP_004151024.1, WP_002916572.1, J052_RS04115, J052_RS18465, J052_RS18460, J052_RS18805, J052_RS21500, WP_002913732.1, J052_RS22720, J052_RS26080, WP_002887897.1, J052_RS06935, J052_RS04110, WP_002916576.1, J052_RS07340, J052_RS25565, J052_RS14040, WP_002901491.1, J052_RS15420, WP_002902981.1, WP_002912441.1, J052_RS15120, WP_002901778.1, J052_RS09350, J052_RS23935, J052_RS14330, J052_RS19270, J052_RS20395, J052_RS19265, J052_RS17025, J052_RS21220, J052_RS16500, WP_004884666.1, WP_002920570.1, WP_002913227.1, J052_RS12480, J052_RS01620, WP_004144574.1, J052_RS21215, J052_RS09750, WP_002915859.1, J052_RS03700, J052_RS23110, WP_002894756.1, WP_004151753.1, J052_RS18930, J052_RS21800, J052_RS18970, J052_RS18975, WP_004198308.1, J052_RS20955, WP_002890227.1, J052_RS16380, J052_RS26125, WP_004174227.1, J052_RS03235, J052_RS15410, WP_002903055.1, WP_002901534.1, J052_RS14030, J052_RS14025, J052_RS15405, WP_002903056.1, WP_002901538.1, J052_RS15415, J052_RS14035, J052_RS15425, J052_RS14045, J052_RS13565, WP_002903719.1, J052_RS03425, J052_RS03430, J052_RS03435, WP_002916877.1, J052_RS03410, WP_004150924.1, J052_RS03415, WP_002916869.1, J052_RS03440, J052_RS03420